AGORA2 Helicobacter pylori Hp A 26: Exchange/demand reaction
Organism: Helicobacter pylori Hp A 26
115 reactions and 104 genes.
Reactions are grouped by the subsystem they have in other AGORA2 strains.

1. Demand for ATP, Cytosolic
   ATP + H2O => ADP + H+ + phosphate  (cytoplasm)
   MetaNetX MNXR892

2. DNA replication
   => DNA replication  (cytoplasm)
   Genes: unknown gene and DV71_RS08890 and (WP_001181985.1 or DV71_RS04930) and unknown gene and DV71_RS05325 and DV71_RS07075 and (WP_000601529.1 or DV71_RS02685) and unknown genes and (WP_000681454.1 or DV71_RS07895 or DV71_RS03180 or WP_001066152.1) and DV71_RS05820 and unknown gene and DV71_RS09235 and (WP_000482481.1 or DV71_RS10190) and (WP_001151040.1 or DV71_RS05745) and unknown genes and DV71_RS04925

3. Protein biosynthesis
   => Protein biosynthesis  (cytoplasm)
   Genes: DV71_RS08275 and DV71_RS03220 and DV71_RS04880 and DV71_RS08990 and DV71_RS03585 and DV71_RS04065 and DV71_RS08280 and DV71_RS09915 and DV71_RS09860 and DV71_RS08060 and DV71_RS02980 and DV71_RS08535 and DV71_RS09910 and DV71_RS05550 and unknown gene and DV71_RS05020 and unknown gene and DV71_RS09825 and DV71_RS07625 and DV71_RS09950 and DV71_RS10185 and DV71_RS08820 and (WP_025445083.1 or DV71_RS05865) and DV71_RS09945 and DV71_RS06625 and DV71_RS03010 and DV71_RS08300 and DV71_RS08040 and DV71_RS08325 and DV71_RS03205 and DV71_RS09890 and DV71_RS06370 and DV71_RS09870 and DV71_RS08250 and DV71_RS09885 and DV71_RS07670 and DV71_RS09835 and DV71_RS06085 and DV71_RS09415 and DV71_RS07685 and DV71_RS08295 and DV71_RS09895 and DV71_RS09855 and DV71_RS04800 and DV71_RS03015 and DV71_RS09875 and DV71_RS09845 and DV71_RS09940 and DV71_RS05070 and DV71_RS08645 and DV71_RS04580 and DV71_RS08290 and DV71_RS04170 and DV71_RS03215 and DV71_RS10150 and DV71_RS07235 and DV71_RS09865 and DV71_RS05335 and DV71_RS09830 and DV71_RS08070 and DV71_RS09960 and DV71_RS07155 and DV71_RS09450 and DV71_RS09900 and DV71_RS04070 and DV71_RS09905 and DV71_RS09935 and DV71_RS09880 and DV71_RS03495 and DV71_RS09840 and unknown gene and DV71_RS09850 and DV71_RS07150 and DV71_RS0102520 and DV71_RS04980 and DV71_RS10195 and (WP_001223534.1 or DV71_RS06690)

4. RNA transcription
   => RNA transcription  (cytoplasm)
   Genes: unknown gene and DV71_RS08285 and (WP_001112466.1 or DV71_RS08825) and DV71_RS08045 and unknown genes and DV71_RS09160 and unknown gene and DV71_RS08285 and DV71_RS09955 and DV71_RS05570 and DV71_RS05455 and (WP_000725847.1 or DV71_RS03035)

Boundary reactions, cytoplasm, leaves the system: 4-Hydroxy-benzyl alcohol; 5-deoxyribose; 5-Methylthio-D-ribose; S-Adenosyl-4-methylthio-2-oxobutanoate; Sodium; Biotin; 5-Deoxyadenosine; L-homocysteine.

Boundary reactions, cytoplasm, both ways: 4,5-dihydroxy-2,3-pentanedione; Produced biomass; Sulfur.

Boundary reactions, extracellular, both ways: chenodeoxycholate; Acetoacetate; Adenine; Adenosylcobalamin; 2-Oxoglutarate; L-alanine; L-alanyl-L-aspartate; L-alanyl-L-glutamine; L-alanyl-L-glutamate; L-alanylglycine; L-alanyl-L-histidine; L-alanyl-L-leucine; L-alanyl-L-threonine; L-arginine; L-asparagine; L-aspartate; Biotin; Butyrate; benzoate; Benzamide; calcium(2+); L-cysteinylglycine; Cholate; Chloride; Carbon dioxide; Co2+; Cu2+; L-cysteine; laurate; glycochenodeoxycholate; Fe2+; Fe3+; Folate; Fumarate; D-Galactose; glycocholate; D-glucose; D-gluconate; L-glutamine; L-glutamate; Glycine; Glycyl-L-asparagine; Glycyl-L-aspartate; glycine betaine; Gly-Cys; Glycyl-L-glutamine; Glycyl-L-glutamate; Glycylleucine; Glycyl-L-methionine; Glycylphenylalanine; Glycylproline; Glycyl-L-tyrosine; proton; Water; Hydrogen sulfide; L-histidine; Hypoxanthine; L-isoleucine; potassium; L-lactate; L-leucine; L-malate; D-Methionine; L-methionine; L-methionyl-L-alanine; L-methionine-R-sulfoxide; L-Methionine Sulfoxide; magnesium; Mn2+; Menaquinone 8; Sodium; Nicotinamide; Ammonium; nickel; Nitrite; O2; L-phenylalanine; Protoheme; hydrogenphosphate; Pimelate; (R)-Pantothenate; Diphosphate; L-proline; Putrescine; Pyridoxine; Pyruvate; Riboflavin; L-serine; sulfate; Spermidine; Succinate; Taurine; taurocholate; taurochenodeoxycholate; Thiamin; Thymidine; tetradecanoate (n-C14:0); Urea; L-valine; Zinc.